Bile acid metabolism in Escherichia coli BCE019 MS 13
Subsystem of AGORA2 Escherichia coli BCE019 MS 13, a genome-scale metabolic model of Escherichia coli BCE019 MS 13, version 2.01. It holds 6 reactions and 2 genes.

- Cholate + Nicotinamide adenine dinucleotide <=> 3alpha,12alpha-Dihydroxy-7-oxo-5beta-cholanate + proton + Nicotinamide adenine dinucleotide - reduced in the cytosol. 7-alpha-hydroxysteroid dehydrogenase, no gene assigned.
- Cholate [periplasm] + Nicotinamide adenine dinucleotide [cytosol] <=> 3alpha,12alpha-Dihydroxy-7-oxo-5beta-cholanate [periplasm] + proton [cytosol] + Nicotinamide adenine dinucleotide - reduced [cytosol]. 7-alpha hydroxysteroid dehydrogenase, NAD+ dependent, cholate specific, periplasmatic, no gene assigned.
- chenodeoxycholate [periplasm] + Nicotinamide adenine dinucleotide [cytosol] <=> 7-Dehydrochenodeoxycholate [periplasm] + proton [cytosol] + Nicotinamide adenine dinucleotide - reduced [cytosol]. 7-alpha hydroxysteroid dehydrogenase, NAD+ dependent, chenodeoxycholate specific, periplasmatic, no gene assigned.
- Glycodeoxycholic Acid + Water => deoxycholic acid + Glycine + proton in the periplasm. Glycodeoxycholate hydrolysis by bile salt hydrolase (EC 3.5.1.24), periplasmatic, no gene assigned.
- 3alpha,7alpha,12alpha,24-Tetrahydroxy-5beta-cholestanoyl-CoA + Nicotinamide adenine dinucleotide <=> 3alpha,7alpha,12alpha-trihydroxy-24-oxo-5beta-cholestan-26-oyl-CoA(4-) + proton + Nicotinamide adenine dinucleotide - reduced in the cytosol. rxn03289, encoded by ECBCE019MS13_RS12115 or ECBCE019MS13_RS04050.
- Water + Taurodeoxycholic acid => deoxycholic acid + Taurine in the periplasm. Taurodeoxycholate hydrolysis by bile salt hydrolase (EC 3.5.1.24), periplasmatic, no gene assigned.